Carbon fixation in photosynthetic organisms - Myroides sp. ZB35
KEGG pathway myz00710
Organism: Myroides sp. ZB35 (Prokaryotes > Bacteria > Bacteroidota > Myroides)
The steps and any description are KEGG's general ones. This genome's genes are matched to them by orthology.
Only part of this genome's gene assignments is listed here.
Class: Metabolism > Energy metabolism

[Reductive pentose phosphate cycle (Calvin cycle) (module M00165, partly present)]
(1) CO2 + D-Ribulose 1,5-bisphosphate => 3-Phospho-D-glycerate. Reaction R00024.
(2) 3-Phospho-D-glycerate => 3-Phospho-D-glyceroyl phosphate. ATP + 3-Phospho-D-glycerate <=> ADP + 3-Phospho-D-glyceroyl phosphate (R01512, EC 2.7.2.3). Catalysed by phosphoglycerate kinase: BK054_05490.
(3) 3-Phospho-D-glyceroyl phosphate => D-Glyceraldehyde 3-phosphate. D-Glyceraldehyde 3-phosphate + Orthophosphate + NAD+ <=> 3-Phospho-D-glyceroyl phosphate + NADH + H+ (R01061, EC 1.2.1.12). Catalysed by glyceraldehyde 3-phosphate dehydrogenase (phosphorylating): BK054_09935, BK054_10740, BK054_12200.
(4) D-Glyceraldehyde 3-phosphate <=> Glycerone phosphate (R01015, EC 5.3.1.1). Catalysed by triosephosphate isomerase (TIM): BK054_17945.
(5) D-Glyceraldehyde 3-phosphate + Glycerone phosphate => D-Fructose 1,6-bisphosphate. D-Fructose 1,6-bisphosphate <=> Glycerone phosphate + D-Glyceraldehyde 3-phosphate (R01068, EC 4.1.2.13). Catalysed by fructose-bisphosphate aldolase, class II: BK054_08585.
(6) D-Fructose 1,6-bisphosphate => D-Fructose 6-phosphate. D-Fructose 1,6-bisphosphate + H2O <=> D-Fructose 6-phosphate + Orthophosphate (R00762, EC 3.1.3.11). Catalysed by fructose-1,6-bisphosphatase I: BK054_06325.
(7) D-Fructose 6-phosphate + D-Glyceraldehyde 3-phosphate <=> D-Erythrose 4-phosphate + D-Xylulose 5-phosphate (R01067, EC 2.2.1.1). Catalysed by transketolase: BK054_01145, BK054_01150.
(8) D-Erythrose 4-phosphate + Glycerone phosphate => Sedoheptulose 1,7-bisphosphate. Sedoheptulose 1,7-bisphosphate <=> Glycerone phosphate + D-Erythrose 4-phosphate (R01829, EC 4.1.2.13). Catalysed by fructose-bisphosphate aldolase, class II: BK054_08585.
(9) From the product of step 7: D-Erythrose 4-phosphate + D-Fructose 6-phosphate => Sedoheptulose 7-phosphate + D-Glyceraldehyde 3-phosphate. Sedoheptulose 7-phosphate + D-Glyceraldehyde 3-phosphate <=> D-Erythrose 4-phosphate + D-Fructose 6-phosphate (R08575, EC 2.2.1.2). Catalysed by transaldolase: BK054_13700.
(10) From the product of step 8: Sedoheptulose 1,7-bisphosphate => Sedoheptulose 7-phosphate. Reaction R01845.
(11) Sedoheptulose 7-phosphate + D-Glyceraldehyde 3-phosphate <=> D-Ribose 5-phosphate + D-Xylulose 5-phosphate (R01641, EC 2.2.1.1). Catalysed by transketolase: BK054_01145, BK054_01150.
(12) D-Ribose 5-phosphate <=> D-Ribulose 5-phosphate (R01056, EC 5.3.1.6). Catalysed by ribose 5-phosphate isomerase B: BK054_05215.
(13) From the product of step 11: D-Xylulose 5-phosphate => D-Ribulose 5-phosphate. D-Ribulose 5-phosphate <=> D-Xylulose 5-phosphate (R01529, EC 5.1.3.1). Catalysed by ribulose-phosphate 3-epimerase: BK054_03340.
(14) D-Ribulose 5-phosphate => D-Ribulose 1,5-bisphosphate. Reaction R01523.

[Further reactions]
* Oxaloacetate => (S)-Malate. (S)-Malate + NAD+ <=> Oxaloacetate + NADH + H+ (R00342, EC 1.1.1.37). Catalysed by malate dehydrogenase: BK054_11895.
* Oxaloacetate => Phosphoenolpyruvate. ATP + Oxaloacetate <=> ADP + Phosphoenolpyruvate + CO2 (R00341, EC 4.1.1.49). Catalysed by phosphoenolpyruvate carboxykinase (ATP): BK054_03565.
* (S)-Malate <=> Pyruvate + CO2. (S)-Malate + NADP+ <=> Pyruvate + CO2 + NADPH + H+ (R00216, EC 1.1.1.40). Catalysed by malate dehydrogenase (oxaloacetate-decarboxylating)(NADP+): BK054_08040.
